Listeria_monocytogenes_SLCC_7179 (opencobra/cobratoolbox): Phenylalanine metabolism
Organism: Listeria monocytogenes
11 reactions and 13 genes.

1. 3-deoxy-D-arabino-heptulosonate 7-phosphate synthetase (DDPA), EC 2.5.1.54
   H2O + Phosphoenolpyruvate + D-Erythrose 4-phosphate -> phosphate + 2-Dehydro-3-deoxy-D-arabino-heptonate 7-phosphate  (cytosol)
   Genes: 879090.7.peg.1577

2. 3-dehydroquinate synthase (DHQS), EC 4.2.3.4
   2-Dehydro-3-deoxy-D-arabino-heptonate 7-phosphate -> phosphate + 3-Dehydroquinate  (cytosol)
   Genes: 879090.7.peg.1902

3. 3-dehydroquinate dehydratase, irreversible (DHQTi), EC 4.2.1.10
   3-Dehydroquinate -> H2O + 3-Dehydroshikimate  (cytosol)
   Genes: 879090.7.peg.467

4. shikimate dehydrogenase (SHK3Dr), EC 1.1.1.25, 1.1.1.282
   H+ + NADPH + 3-Dehydroshikimate <-> NADP+ + Shikimate  (cytosol)
   Genes: (879090.7.peg.466 or 879090.7.peg.2219) or 879090.7.peg.1465

5. shikimate kinase (SHKK), EC 2.7.1.71
   ATP + Shikimate -> H+ + ADP + Shikimate 5-phosphate  (cytosol)
   Genes: 879090.7.peg.1724

6. 3-phosphoshikimate 1-carboxyvinyltransferase (PSCVT), EC 2.5.1.19
   Phosphoenolpyruvate + Shikimate 5-phosphate <-> phosphate + 5-O-(1-Carboxyvinyl)-3-phosphoshikimate  (cytosol)
   Genes: 879090.7.peg.1898

7. chorismate synthase (CHORS), EC 4.2.3.5
   5-O-(1-Carboxyvinyl)-3-phosphoshikimate -> phosphate + chorismate  (cytosol)
   Genes: 879090.7.peg.1903

8. chorismate mutase (CHORM), EC 5.4.99.5
   chorismate -> Prephenate  (cytosol)
   Genes: 879090.7.peg.1577 or 879090.7.peg.1901

9. L-arogenate:2-oxoglutarate aminotransferase (LARGNAT)
   Oxaloacetate + L-Arogenate <-> L-aspartate(1-) + Prephenate  (cytosol)
   Genes: 879090.7.peg.1900 or 879090.7.peg.2289

10. prephenate dehydratase (PPNDH), EC 4.2.1.51, 4.2.1.91
   H+ + Prephenate -> H2O + CO2 + keto-phenylpyruvate  (cytosol)
   Genes: 879090.7.peg.1513

11. phenylalanine transaminase (PHETA1), EC 2.6.1.1, 2.6.1.5, 2.6.1.57
   2-Oxoglutarate + L-phenylalanine <-> L-glutamate(1-) + keto-phenylpyruvate  (cytosol)
   Genes: 879090.7.peg.1900 and (879090.7.peg.2289 or 879090.7.peg.1900)

Genes: 879090.7.peg.1577, 879090.7.peg.1901, 879090.7.peg.1903, 879090.7.peg.1902, 879090.7.peg.467, 879090.7.peg.1900, 879090.7.peg.2289, 879090.7.peg.1513, 879090.7.peg.1898, 879090.7.peg.466, 879090.7.peg.2219, 879090.7.peg.1465, 879090.7.peg.1724